Heme degradation in Homo sapiens
Subsystem of blankName (saracardoso/Metabolic_Models), a genome-scale metabolic model of Homo sapiens. It holds 3 reactions and 3 genes.

1. Heme Oxygenase 1 (MAR01450), EC 1.14.99.3
   5 H+ + heme + 3 NADPH + 3 O2 => biliverdin + CO + Fe2+ + 3 H2O + 3 NADP+  (cytosol)
   Genes: HMOX1 or HMOX2
   Evidence: PMID 16356137

2. Bilirubin Di-Glucuronide Production (MAR07813)
   bilirubin-monoglucuronoside + UDP-glucuronate => bilirubin-bisglucuronoside + UDP  (endoplasmic reticulum)
   Genes: UGT1A8
   Evidence: PMID 6806320, 19880533 Closed in the default model.

3. UDP-Glucuronosyltransferase 1-10 Precursor, Cytosol (MAR11321)
   bilirubin + UDP-glucuronate => bilirubin-monoglucuronoside + UDP  (cytosol)
   Evidence: PMID 21749716 Closed in the default model.

Genes: HMOX1, HMOX2, UGT1A8